. (ModelSEED/MicrobiomeNotebooks): Methane metabolism
Organism: Bacteroides finegoldii DSM 17565
11 reactions and 7 genes.
The model file names no subsystems; reactions are grouped by the subsystem or pathway that their identifiers have in BiGG, VMH, KEGG or MetaCyc, so a group may be only a fragment of its pathway.

1. S-(hydroxymethyl)glutathione synthase, EC 4.4.1.22
   GSH + Formaldehyde <-> S-(Hydroxymethyl)glutathione  (cytosol)

2. sulfopyruvate carboxy-lyase, EC 4.1.1.79
   H+ + 3-Sulfopyruvate -> CO2 + Sulfoacetaldehyde  (cytosol)

3. 7-mercaptoheptanoylthreonine synthase
   ATP + L-Threonine + 7-mercaptoheptanoic acid -> ADP + Phosphate + H+ + 7-mercaptoheptanoylthreonine  (cytosol)

4. coenzyme b synthatse, EC 2.7.1.-
   7-mercaptoheptanoylthreonine + ATP -> ADP + HTP  (cytosol)

5. (2S)-lactyl-2-diphospho-5'-guanosine:7,8-didemethyl-8-hydroxy-5-deazariboflavin lactylphosphotransferase, EC 2.7.8.28
   7,8-didemethyl-8-hydroxy-5-deazariboflavin + lactyl-(2)-diphospho-(5')-guanosine -> H+ + GMP + 10-[(2S,3S,4R)-5-{[(1S)-1-carboxylatoethyl phosphonato]oxy}-2,3,4-trihydroxypentyl]-8-hydroxy- 2,4-dioxo-2H,3H,4H,10H-pyrimido[4,5-b]quinolin-3-ide  (cytosol)

6. L-glutamate:coenzyme F420-0 ligase (GDP-forming), EC 6.3.2.31
   10-[(2S,3S,4R)-5-{[(1S)-1-carboxylatoethyl phosphonato]oxy}-2,3,4-trihydroxypentyl]-8-hydroxy- 2,4-dioxo-2H,3H,4H,10H-pyrimido[4,5-b]quinolin-3-ide + L-Glutamate + GTP -> Coenzyme F420-1 + Phosphate + GDP + H+  (cytosol)

7. L-glutamate:coenzyme F420-1 ligase (GDP-forming), EC 6.3.2.34
   L-Glutamate + GTP + Coenzyme F420-1 -> Phosphate + GDP + H+ + Coenzyme F420  (cytosol)

8. L-glutamate:coenzyme gamma-F420-2 (ADP-forming), EC 6.3.2.32
   Coenzyme F420 + ATP + L-Glutamate -> ADP + Phosphate + H+ + 5-O-({[(2S)-1-{[(1S)-1-carboxylato-4-{[(1S)-1-carboxylato-4-{[(1S)-1,3-dicarboxylatopropyl]amino}-4-oxobutyl]amino}-4-oxobutyl]amino}-1-oxopropan-2-yl]oxy}phosphinato)-1-deoxy-1-(8-hydroxy-2,4-dioxo-2H-pyrimido[4,5-b]quinolin-3-id-10(4H)-yl)-D-ribitol  (cytosol)

9. ATP:D-fructose-6-phosphate 1-phosphotransferase, EC 2.7.1.11
   ATP + D-fructose-6-phosphate -> ADP + H+ + D-fructose-1,6-bisphosphate  (cytosol)
   Genes: DLBDDB_02520 or DLBDDB_08300 or DLBDDB_20710

10. D-Fructose-1,6-bisphosphate 1-phosphohydrolase, EC 3.1.3.11
   H2O + D-fructose-1,6-bisphosphate -> Phosphate + D-fructose-6-phosphate  (cytosol)
   Genes: DLBDDB_15490

11. D-fructose-1,6-bisphosphate D-glyceraldehyde-3-phosphate-lyase (glycerone-phosphate-forming), EC 4.1.2.13
   D-fructose-1,6-bisphosphate <-> Glycerone-phosphate + Glyceraldehyde3-phosphate  (cytosol)
   Genes: DLBDDB_19235 or DLBDDB_08320 or DLBDDB_18750